AGORA2 Escherichia coli KTE13: Glycerophospholipid metabolism (part 1 of 2)
Organism: Escherichia coli KTE13
203 reactions and 70 genes.

1. CDPcholine:1-alkenyl-2-acylglycerol cholinephosphotransferase (AAGCPT)
   1-Alkenyl-2-acylglycerol + CDPcholine <=> Choline plasmalogen + CMP + H+  (cytosol)
   Genes: WP_001518002.1

2. Acetyl-CoA:1-alkyl-sn-glycero-3-phosphate 2-O-acetyltransferase (AGPAT)
   1-alkyl-sn-glycerol 3-phosphate(1-) + Acetyl-CoA + H+ <=> 2-Acetyl-1-alkyl-sn-glycero-3-phosphate + CoA  (cytosol)
   Genes: WAY_RS14405 or WP_000989414.1

3. 14-methyl-hexa-decanoyl-ACP[acyl-carrier-protein] transferase (AIHPDCOATA), EC 2.3.1.180
   14-methyl-hexa-decanoyl-ACP + CoA <=> acyl carrier protein + fa12coa,Anteiso-C17:0 CoA Anteisoheptadecanoyl-CoA  (cytosol)
   Genes: WAY_RS17745

4. 2-methylbutanoyl-CoA[acyl-carrier-protein] transferase (2MBCOATA), EC 2.3.1.180
   2-methylbutanoyl-CoA(4-) + acyl carrier protein <=> 2-methylbutanoyl-ACP,2-methylbutyryl-ACP + CoA  (cytosol)
   Genes: WAY_RS17745

5. 12-methyl-tetra-decanoyl-ACP[acyl-carrier-protein] transferase (AIPDCOATA), EC 2.3.1.180
   12-methyl-tetra-decanoyl-ACP + CoA <=> acyl carrier protein + fa4coa,Anteiso-C15:0 CoA Anteisopentadecanoyl-CoA  (cytosol)
   Genes: WAY_RS17745

6. 2-methylpropionyl-CoA[acyl-carrier-protein] transferase (IBCOATA), EC 2.3.1.180
   acyl carrier protein + isobutyryl-CoA(4-) <=> 2-methylpropionyl-ACP,isobutyryl-ACP + CoA  (cytosol)
   Genes: WAY_RS17745

7. 14-methyl-pentadecanoyl-ACP[acyl-carrier-protein] transferase (IHDCOATA), EC 2.3.1.180
   14-methyl-pentadecanoyl-ACP + CoA <=> acyl carrier protein + fa6coa,Iso-C16:0 CoA Isohexadecanoyl-CoA  (cytosol)
   Genes: WAY_RS17745

8. 15-methyl-hexa-decanoyl-ACP[acyl-carrier-protein] transferase (IHPDCOATA), EC 2.3.1.180
   15-methyl-hexa-decanoyl-ACP + CoA <=> acyl carrier protein + fa11coa, Iso-C17:0 CoA Isoheptadecanoyl-CoA  (cytosol)
   Genes: WAY_RS17745

9. 13-methyl-tetra-decanoyl-ACP[acyl-carrier-protein] transferase (IPDCOATA), EC 2.3.1.180
   13-methyl-tetra-decanoyl-ACP + CoA <=> acyl carrier protein + fa3coa,Iso-C15:0 CoA Isopentadecanoyl-CoA  (cytosol)
   Genes: WAY_RS17745

10. 12-methyl-tridecanoyl-ACP[acyl-carrier-protein] transferase (ITDCOATA), EC 2.3.1.180
   12-methyl-tridecanoyl-ACP + CoA <=> acyl carrier protein + fa1coa,Iso-C14:0 CoA Isotetradecanoyl-CoA  (cytosol)
   Genes: WAY_RS17745

11. 3-methylbutanoyl-CoA[acyl-carrier-protein] transferase (IVCOATA), EC 2.3.1.180
   acyl carrier protein + Isovaleryl-CoA <=> 3-methylbutanoyl-ACP,isovaleryl-ACP + CoA  (cytosol)
   Genes: WAY_RS17745

12. hexadecanoyl-ACP[acyl-carrier-protein] transferase (PMTCOATA), EC 2.3.1.180
   CoA + Palmitoyl-ACP (n-C16:0ACP) <=> acyl carrier protein + Palmitoyl-CoA (n-C16:0CoA)  (cytosol)
   Genes: WAY_RS17745

13. stearyl-ACP[acyl-carrier-protein] transferase (STCOATA), EC 2.3.1.180
   CoA + Octadecanoyl-ACP (n-C18:0ACP) <=> acyl carrier protein + Stearoyl-CoA (n-C18:0CoA)  (cytosol)
   Genes: WAY_RS17745

14. tetradecanoyl-ACP[acyl-carrier-protein] transferase (TDCOATA), EC 2.3.1.180
   CoA + Myristoyl-ACP (n-C14:0ACP) <=> acyl carrier protein + Tetradecanoyl-CoA (n-C14:0CoA)  (cytosol)
   Genes: WAY_RS17745

15. myristoyl-1-acylglycerol-3-phosphate O-acyltransferase (ACOAAGPAT140), EC 2.3.1.51
   1-tetradecanoyl-sn-glycerol 3-phosphate + Tetradecanoyl-CoA (n-C14:0CoA) => CoA + 1,2-ditetradecanoyl-sn-glycerol 3-phosphate  (cytosol)
   Genes: WP_000965712.1 or WAY_RS08135

16. CDP-diacylglycerol synthetase (n-C14:0) (DASYN140), EC 2.7.7.41
   CTP + H+ + 1,2-ditetradecanoyl-sn-glycerol 3-phosphate => CDP-1,2-ditetradecanoylglycerol + Diphosphate  (cytosol)
   Genes: WAY_RS15985 or WP_000922446.1 or WAY_RS00395

17. CDP-Diacylglycerol pyrophostatase (n-C14:0) (CDAPPA140), EC 3.6.1.26
   CDP-1,2-ditetradecanoylglycerol + H2O => CMP + 2 H+ + 1,2-ditetradecanoyl-sn-glycerol 3-phosphate  (cytosol)
   Genes: WP_000708998.1 or WAY_RS03550

18. Phosphatidylglycerol synthase (n-C14:0) (PGSA140), EC 2.7.8.5
   CDP-1,2-ditetradecanoylglycerol + Glycerol 3-phosphate => CMP + H+ + Phosphatidylglycerophosphate (ditetradecanoyl, n-C14:0)  (cytosol)
   Genes: WAY_RS15990 or WP_001160187.1 or WAY_RS13640

19. phosphatidylglycerol phosphate phosphatase (n-C14:0) (PGPP140), EC 3.1.3.27
   H2O + Phosphatidylglycerophosphate (ditetradecanoyl, n-C14:0) => Phosphatidylglycerol (ditetradecanoyl, n-C14:0) + phosphate  (cytosol)
   Genes: (WAY_RS21340 or WP_000154044.1) or (WAY_RS16470 or WP_001256538.1)

20. myristoyl-cardiolipin synthase (CLPNS140), EC 2.7.8.-
   2 Phosphatidylglycerol (ditetradecanoyl, n-C14:0) <=> cardiolipin (tetratetradecanoyl, n-C14:0) + Glycerol  (cytosol)
   Genes: WAY_RS16920 or WAY_RS19240

21. palmitoyl-cardiolipin synthase (CLPNS160), EC 2.7.8.-
   2 Phosphatidylglycerol (dihexadecanoyl, n-C16:0) <=> cardiolipin (tetrahexadecanoyl, n-C16:0) + Glycerol  (cytosol)
   Genes: WAY_RS16920 or WAY_RS19240

22. stearoyl-cardiolipin synthase (CLPNS180), EC 2.7.8.-
   2 Phosphatidylglycerol (dioctadecanoyl, n-C18:0) <=> cardiolipin (tetraoctadecanoyl, n-C18:0) + Glycerol  (cytosol)
   Genes: WAY_RS19240 or WAY_RS16920

23. anteisopentadecanoyl-cardiolipin synthase (CLPNSAI15), EC 2.7.8.-
   2 Phosphatidylglycerol (12-methyl-tetradecanoyl, anteiso-C15) <=> cardiolipin (12-methyl-tetradecanoyl, anteiso-C15) + Glycerol  (cytosol)
   Genes: WAY_RS19240 or WAY_RS16920

24. anteisoheptadecanoyl-cardiolipin synthase (CLPNSAI17), EC 2.7.8.-
   2 Phosphatidylglycerol (14-methyl-hexadecanoyl, anteiso-C17) <=> cardiolipin (14-methyl-hexadecanoyl, anteiso-C17) + Glycerol  (cytosol)
   Genes: WAY_RS16920 or WAY_RS19240

25. isotetradecanoyl-cardiolipin synthase (CLPNSI14), EC 2.7.8.-
   2 Phosphatidylglycerol (12-methyltridecanoyl, iso-C14) <=> cardiolipin (12-methyl-tridecanoyl, iso-C14) + Glycerol  (cytosol)
   Genes: WAY_RS16920 or WAY_RS19240

26. isopentadecanoyl-cardiolipin synthase (CLPNSI15), EC 2.7.8.-
   2 Phosphatidylglycerol (13-methyltetradecanoyl, iso-C15) <=> cardiolipin (13-methyl-tetradecanoyl, iso-C15) + Glycerol  (cytosol)
   Genes: WAY_RS19240 or WAY_RS16920

27. isohexadecanoyl-cardiolipin synthase (CLPNSI16), EC 2.7.8.-
   2 Phosphatidylglycerol (14-methylpentadecanoyl, iso-C16) <=> cardiolipin (14-methyl-pentadecanoyl, iso-C16) + Glycerol  (cytosol)
   Genes: WAY_RS16920 or WAY_RS19240

28. isoheptadecanoyl-cardiolipin synthase (CLPNSI17), EC 2.7.8.-
   2 Phosphatidylglycerol (15-methyl-hexadecanoyl, iso-C17) <=> cardiolipin (15-methyl-hexadecanoyl, iso-C17) + Glycerol  (cytosol)
   Genes: WAY_RS19240 or WAY_RS16920

29. Glycerol dehydrogenase (GLYCDx), EC 1.1.1.6
   Glycerol + NAD+ => glycerone + H+ + NADH  (cytosol)
   Genes: (WAY_RS03400 or WP_000374004.1 or WAY_RS20105) or (WAY_RS20105 or WP_000374004.1 or WAY_RS03400)

30. Glycerol Kinase (GLYK), EC 2.7.1.30
   ATP + Glycerol => ADP + Glycerol 3-phosphate + H+  (cytosol)
   Genes: WAY_RS03510 or WP_000136788.1

31. glycerol-3-phosphate acyltransferase (C12:0) (G3PAT120), EC 2.3.1.15
   Dodecanoyl-ACP (n-C12:0ACP) + Glycerol 3-phosphate => 1-acyl-sn-glycerol 3-phosphate(2-) + acyl carrier protein  (cytosol)
   Genes: (WP_001272796.1 or WAY_RS02915) or (WAY_RS17755 and WAY_RS07910)

32. 1-tetradecanoyl-sn-glycerol 3-phosphate O-acyltransferase (n-C12:0) (AGPAT120), EC 2.3.1.51
   1-acyl-sn-glycerol 3-phosphate(2-) + Dodecanoyl-ACP (n-C12:0ACP) => acyl carrier protein + 1,2-didodecanoyl-sn-glycerol 3-phosphate  (cytosol)
   Genes: WP_000965712.1 or WAY_RS08135

33. CDP-diacylglycerol synthetase (n-C12:0) (DASYN120), EC 2.7.7.41
   CTP + H+ + 1,2-didodecanoyl-sn-glycerol 3-phosphate => CDP-1,2-didodecanoylglycerol + Diphosphate  (cytosol)
   Genes: WAY_RS00395 or WAY_RS15985 or WP_000922446.1

34. CDP-Diacylglycerol pyrophostatase (n-C12:0) (CDAPPA120), EC 3.6.1.26
   CDP-1,2-didodecanoylglycerol + H2O => CMP + 2 H+ + 1,2-didodecanoyl-sn-glycerol 3-phosphate  (cytosol)
   Genes: WP_000708998.1 or WAY_RS03550

35. Phosphatidylglycerol synthase (n-C12:0) (PGSA120), EC 2.7.8.5
   CDP-1,2-didodecanoylglycerol + Glycerol 3-phosphate => CMP + H+ + Phosphatidylglycerophosphate (didodecanoyl, n-C12:0)  (cytosol)
   Genes: WAY_RS13640 or WP_001160187.1 or WAY_RS15990

36. phosphatidylglycerol phosphate phosphatase (n-C14:0) (PGPP120), EC 3.1.3.27
   H2O + Phosphatidylglycerophosphate (didodecanoyl, n-C12:0) => Phosphatidylglycerol (didodecanoyl, n-C12:0) + phosphate  (cytosol)
   Genes: (WAY_RS21340 or WP_000154044.1) or (WP_001256538.1 or WAY_RS16470)

37. Phosphatidylserine syntase (n-C12:0) (PSSA120), EC 2.7.8.8
   CDP-1,2-didodecanoylglycerol + L-serine => CMP + H+ + phosphatidylserine (didodecanoyl, n-C12:0)  (cytosol)
   Genes: WAY_RS10175

38. Phosphatidylserine decarboxylase (n-C12:0) (PSD120), EC 4.1.1.65
   H+ + phosphatidylserine (didodecanoyl, n-C12:0) => CO2 + phosphatidylethanolamine (didodecanoyl, n-C12:0)  (cytosol)
   Genes: WAY_RS02340

39. Lysophospholipase L1 (2-acylglycerophosphotidate, n-C12:0) (LPLIPAL1A120), EC 3.1.1.5
   1-acyl-sn-glycerol 3-phosphate(2-) + H2O => laurate + Glycerol 3-phosphate + H+  (cytosol)
   Genes: WP_000487654.1 or WAY_RS04005

40. glycerol-3-phosphate acyltransferase (C14:0) (G3PAT140), EC 2.3.1.15
   Glycerol 3-phosphate + Myristoyl-ACP (n-C14:0ACP) => 1-tetradecanoyl-sn-glycerol 3-phosphate + acyl carrier protein  (cytosol)
   Genes: (WP_001272796.1 or WAY_RS02915) or (WAY_RS17755 and WAY_RS07910)

41. 1-tetradecanoyl-sn-glycerol 3-phosphate O-acyltransferase (n-C14:0) (AGPAT140), EC 2.3.1.51
   1-tetradecanoyl-sn-glycerol 3-phosphate + Myristoyl-ACP (n-C14:0ACP) => acyl carrier protein + 1,2-ditetradecanoyl-sn-glycerol 3-phosphate  (cytosol)
   Genes: WP_000965712.1 or WAY_RS08135

42. Lysophospholipase L1 (2-acylglycerophosphotidate, n-C14:0) (LPLIPAL1A140), EC 3.1.1.5
   1-tetradecanoyl-sn-glycerol 3-phosphate + H2O => Glycerol 3-phosphate + H+ + tetradecanoate (n-C14:0)  (cytosol)
   Genes: WP_000487654.1 or WAY_RS04005

43. glycerol-3-phosphate acyltransferase (C14:1) (G3PAT141), EC 2.3.1.15
   Glycerol 3-phosphate + cis-tetradec-7-enoyl-[acyl-carrier protein] (n-C14:1) => 1-tetradec-7-enoyl-sn-glycerol 3-phosphate + acyl carrier protein  (cytosol)
   Genes: (WP_001272796.1 or WAY_RS02915) or (WAY_RS07910 and WAY_RS17755)

44. 1-tetradec-7-enoyl-sn-glycerol 3-phosphate O-acyltransferase (n-C14:1) (AGPAT141), EC 2.3.1.51
   1-tetradec-7-enoyl-sn-glycerol 3-phosphate + cis-tetradec-7-enoyl-[acyl-carrier protein] (n-C14:1) => acyl carrier protein + 1,2-ditetradec-7-enoyl-sn-glycerol 3-phosphate  (cytosol)
   Genes: WP_000965712.1 or WAY_RS08135

45. CDP-diacylglycerol synthetase (n-C14:1) (DASYN141), EC 2.7.7.41
   CTP + H+ + 1,2-ditetradec-7-enoyl-sn-glycerol 3-phosphate => CDP-1,2-ditetradec-7-enoylglycerol + Diphosphate  (cytosol)
   Genes: WP_000922446.1 or WAY_RS15985 or WAY_RS00395

46. CDP-Diacylglycerol pyrophostatase (n-C14:1) (CDAPPA141), EC 3.6.1.26
   CDP-1,2-ditetradec-7-enoylglycerol + H2O => CMP + 2 H+ + 1,2-ditetradec-7-enoyl-sn-glycerol 3-phosphate  (cytosol)
   Genes: WAY_RS03550 or WP_000708998.1

47. Phosphatidylglycerol synthase (n-C14:1) (PGSA141), EC 2.7.8.5
   CDP-1,2-ditetradec-7-enoylglycerol + Glycerol 3-phosphate => CMP + H+ + Phosphatidylglycerophosphate (ditetradec-7-enoyl, n-C14:1)  (cytosol)
   Genes: WAY_RS15990 or WAY_RS13640 or WP_001160187.1

48. phosphatidylglycerol phosphate phosphatase (n-C14:1) (PGPP141), EC 3.1.3.27
   H2O + Phosphatidylglycerophosphate (ditetradec-7-enoyl, n-C14:1) => Phosphatidylglycerol (ditetradec-7-enoyl, n-C14:1) + phosphate  (cytosol)
   Genes: (WP_000154044.1 or WAY_RS21340) or (WP_001256538.1 or WAY_RS16470)

49. Phosphatidylserine syntase (n-C14:1) (PSSA141), EC 2.7.8.8
   CDP-1,2-ditetradec-7-enoylglycerol + L-serine => CMP + H+ + phosphatidylserine (ditetradec-7-enoyl, n-C14:1)  (cytosol)
   Genes: WAY_RS10175

50. Phosphatidylserine decarboxylase (n-C14:1) (PSD141), EC 4.1.1.65
   H+ + phosphatidylserine (ditetradec-7-enoyl, n-C14:1) => CO2 + phosphatidylethanolamine (ditetradec-7-enoyl, n-C14:1)  (cytosol)
   Genes: WAY_RS02340

51. Lysophospholipase L1 (2-acylglycerophosphotidate, n-C14:1) (LPLIPAL1A141), EC 3.1.1.5
   1-tetradec-7-enoyl-sn-glycerol 3-phosphate + H2O => Glycerol 3-phosphate + H+ + tetradecenoate (n-C14:1)  (cytosol)
   Genes: WAY_RS04005 or WP_000487654.1

52. glycerol-3-phosphate acyltransferase (C16:0) (G3PAT160), EC 2.3.1.15
   Glycerol 3-phosphate + Palmitoyl-ACP (n-C16:0ACP) => 1-hexadecanoyl-sn-glycerol 3-phosphate + acyl carrier protein  (cytosol)
   Genes: (WP_001272796.1 or WAY_RS02915) or (WAY_RS07910 and WAY_RS17755)

53. palmitoyl-1-acylglycerol-3-phosphate O-acyltransferase (ACOAAGPAT160), EC 2.3.1.51
   1-hexadecanoyl-sn-glycerol 3-phosphate + Palmitoyl-CoA (n-C16:0CoA) => CoA + 1,2-dihexadecanoyl-sn-glycerol 3-phosphate  (cytosol)
   Genes: WAY_RS08135 or WP_000965712.1

54. CDP-diacylglycerol synthetase (n-C16:0) (DASYN160), EC 2.7.7.41
   CTP + H+ + 1,2-dihexadecanoyl-sn-glycerol 3-phosphate => CDP-1,2-dihexadecanoylglycerol + Diphosphate  (cytosol)
   Genes: WAY_RS00395 or WP_000922446.1 or WAY_RS15985

55. CDP-Diacylglycerol pyrophostatase (n-C16:0) (CDAPPA160), EC 3.6.1.26
   CDP-1,2-dihexadecanoylglycerol + H2O => CMP + 2 H+ + 1,2-dihexadecanoyl-sn-glycerol 3-phosphate  (cytosol)
   Genes: WP_000708998.1 or WAY_RS03550

56. Phosphatidylglycerol synthase (n-C16:0) (PGSA160), EC 2.7.8.5
   CDP-1,2-dihexadecanoylglycerol + Glycerol 3-phosphate => CMP + H+ + Phosphatidylglycerophosphate (dihexadecanoyl, n-C16:0)  (cytosol)
   Genes: WAY_RS15990 or WAY_RS13640 or WP_001160187.1

57. phosphatidylglycerol phosphate phosphatase (n-C16:0) (PGPP160), EC 3.1.3.27
   H2O + Phosphatidylglycerophosphate (dihexadecanoyl, n-C16:0) => Phosphatidylglycerol (dihexadecanoyl, n-C16:0) + phosphate  (cytosol)
   Genes: (WAY_RS21340 or WP_000154044.1) or (WP_001256538.1 or WAY_RS16470)

58. Phosphatidylserine syntase (n-C16:0) (PSSA160), EC 2.7.8.8
   CDP-1,2-dihexadecanoylglycerol + L-serine => CMP + H+ + phosphatidylserine (dihexadecanoyl, n-C16:0)  (cytosol)
   Genes: WAY_RS10175

59. Phosphatidylserine decarboxylase (n-C16:0) (PSD160), EC 4.1.1.65
   H+ + phosphatidylserine (dihexadecanoyl, n-C16:0) => CO2 + phosphatidylethanolamine (dihexadecanoyl, n-C16:0)  (cytosol)
   Genes: WAY_RS02340

60. 1-hexadecanoyl-sn-glycerol 3-phosphate O-acyltransferase (n-C16:0) (AGPAT160), EC 2.3.1.51
   1-hexadecanoyl-sn-glycerol 3-phosphate + Palmitoyl-ACP (n-C16:0ACP) => acyl carrier protein + 1,2-dihexadecanoyl-sn-glycerol 3-phosphate  (cytosol)
   Genes: WP_000965712.1 or WAY_RS08135

61. Lysophospholipase L1 (2-acylglycerophosphotidate, n-C16:0) (LPLIPAL1A160), EC 3.1.1.5
   1-hexadecanoyl-sn-glycerol 3-phosphate + H2O => Glycerol 3-phosphate + H+ + Hexadecanoate (n-C16:0)  (cytosol)
   Genes: WP_000487654.1 or WAY_RS04005

62. glycerol-3-phosphate acyltransferase (C16:1) (G3PAT161), EC 2.3.1.15
   Glycerol 3-phosphate + cis-hexadec-9-enoyl-[acyl-carrier protein] (n-C16:1) => 1-hexadec-9-enoyl-sn-glycerol 3-phosphate + acyl carrier protein  (cytosol)
   Genes: (WAY_RS02915 or WP_001272796.1) or (WAY_RS17755 and WAY_RS07910)

63. 1-hexadec-7-enoyl-sn-glycerol 3-phosphate O-acyltransferase (n-C16:1) (AGPAT161), EC 2.3.1.51
   1-hexadec-9-enoyl-sn-glycerol 3-phosphate + cis-hexadec-9-enoyl-[acyl-carrier protein] (n-C16:1) => acyl carrier protein + 1,2-dihexadec-9-enoyl-sn-glycerol 3-phosphate  (cytosol)
   Genes: WP_000965712.1 or WAY_RS08135

64. CDP-diacylglycerol synthetase (n-C16:1) (DASYN161), EC 2.7.7.41
   CTP + H+ + 1,2-dihexadec-9-enoyl-sn-glycerol 3-phosphate => CDP-1,2-dihexadec-9-enoylglycerol + Diphosphate  (cytosol)
   Genes: WP_000922446.1 or WAY_RS15985 or WAY_RS00395

65. CDP-Diacylglycerol pyrophostatase (n-C16:1) (CDAPPA161), EC 3.6.1.26
   CDP-1,2-dihexadec-9-enoylglycerol + H2O => CMP + 2 H+ + 1,2-dihexadec-9-enoyl-sn-glycerol 3-phosphate  (cytosol)
   Genes: WAY_RS03550 or WP_000708998.1

66. Phosphatidylglycerol synthase (n-C16:1) (PGSA161), EC 2.7.8.5
   CDP-1,2-dihexadec-9-enoylglycerol + Glycerol 3-phosphate => CMP + H+ + Phosphatidylglycerophosphate (dihexadec-9-enoyl, n-C16:1)  (cytosol)
   Genes: WAY_RS13640 or WP_001160187.1 or WAY_RS15990

67. phosphatidylglycerol phosphate phosphatase (n-C16:1) (PGPP161), EC 3.1.3.27
   H2O + Phosphatidylglycerophosphate (dihexadec-9-enoyl, n-C16:1) => Phosphatidylglycerol (dihexadec-9-enoyl, n-C16:1) + phosphate  (cytosol)
   Genes: (WP_000154044.1 or WAY_RS21340) or (WAY_RS16470 or WP_001256538.1)

68. Phosphatidylserine syntase (n-C16:1) (PSSA161), EC 2.7.8.8
   CDP-1,2-dihexadec-9-enoylglycerol + L-serine => CMP + H+ + phosphatidylserine (dihexadec-9-enoyl, n-C16:1)  (cytosol)
   Genes: WAY_RS10175

69. Phosphatidylserine decarboxylase (n-C16:1) (PSD161), EC 4.1.1.65
   H+ + phosphatidylserine (dihexadec-9-enoyl, n-C16:1) => CO2 + phosphatidylethanolamine (dihexadec-9enoyl, n-C16:1)  (cytosol)
   Genes: WAY_RS02340

70. Lysophospholipase L1 (2-acylglycerophosphotidate, n-C16:1) (LPLIPAL1A161), EC 3.1.1.5
   1-hexadec-9-enoyl-sn-glycerol 3-phosphate + H2O => Glycerol 3-phosphate + H+ + Hexadecenoate (n-C16:1)  (cytosol)
   Genes: WP_000487654.1 or WAY_RS04005

71. glycerol-3-phosphate acyltransferase (C18:0) (G3PAT180), EC 2.3.1.15
   Glycerol 3-phosphate + Octadecanoyl-ACP (n-C18:0ACP) => 1-octadecanoyl-sn-glycerol 3-phosphate + acyl carrier protein  (cytosol)
   Genes: (WP_001272796.1 or WAY_RS02915) or (WAY_RS17755 and WAY_RS07910)

72. stearoyl-1-acylglycerol-3-phosphate O-acyltransferase (ACOAAGPAT180), EC 2.3.1.51
   1-octadecanoyl-sn-glycerol 3-phosphate + Stearoyl-CoA (n-C18:0CoA) => CoA + 1,2-dioctadecanoyl-sn-glycerol 3-phosphate  (cytosol)
   Genes: WAY_RS08135 or WP_000965712.1

73. CDP-diacylglycerol synthetase (n-C18:0) (DASYN180), EC 2.7.7.41
   CTP + H+ + 1,2-dioctadecanoyl-sn-glycerol 3-phosphate => CDP-1,2-dioctadecanoylglycerol + Diphosphate  (cytosol)
   Genes: WAY_RS00395 or WAY_RS15985 or WP_000922446.1

74. CDP-Diacylglycerol pyrophostatase (n-C18:0) (CDAPPA180), EC 3.6.1.26
   CDP-1,2-dioctadecanoylglycerol + H2O => CMP + 2 H+ + 1,2-dioctadecanoyl-sn-glycerol 3-phosphate  (cytosol)
   Genes: WP_000708998.1 or WAY_RS03550

75. Phosphatidylglycerol synthase (n-C18:0) (PGSA180), EC 2.7.8.5
   CDP-1,2-dioctadecanoylglycerol + Glycerol 3-phosphate => CMP + H+ + Phosphatidylglycerophosphate (dioctadecanoyl, n-C18:0)  (cytosol)
   Genes: WAY_RS15990 or WAY_RS13640 or WP_001160187.1

76. phosphatidylglycerol phosphate phosphatase (n-C18:0) (PGPP180), EC 3.1.3.27
   H2O + Phosphatidylglycerophosphate (dioctadecanoyl, n-C18:0) => Phosphatidylglycerol (dioctadecanoyl, n-C18:0) + phosphate  (cytosol)
   Genes: (WAY_RS21340 or WP_000154044.1) or (WP_001256538.1 or WAY_RS16470)

77. Phosphatidylserine syntase (n-C18:0) (PSSA180), EC 2.7.8.8
   CDP-1,2-dioctadecanoylglycerol + L-serine => CMP + H+ + phosphatidylserine (dioctadecanoyl, n-C18:0)  (cytosol)
   Genes: WAY_RS10175

78. Phosphatidylserine decarboxylase (n-C18:0) (PSD180), EC 4.1.1.65
   H+ + phosphatidylserine (dioctadecanoyl, n-C18:0) => CO2 + phosphatidylethanolamine (dioctadecanoyl, n-C18:0)  (cytosol)
   Genes: WAY_RS02340

79. 1-octadecanoyl-sn-glycerol 3-phosphate O-acyltransferase (n-C18:0) (AGPAT180), EC 2.3.1.51
   1-octadecanoyl-sn-glycerol 3-phosphate + Octadecanoyl-ACP (n-C18:0ACP) => acyl carrier protein + 1,2-dioctadecanoyl-sn-glycerol 3-phosphate  (cytosol)
   Genes: WAY_RS08135 or WP_000965712.1

80. Lysophospholipase L1 (2-acylglycerophosphotidate, n-C18:0) (LPLIPAL1A180), EC 3.1.1.5
   1-octadecanoyl-sn-glycerol 3-phosphate + H2O => Glycerol 3-phosphate + H+ + octadecanoate (n-C18:0)  (cytosol)
   Genes: WAY_RS04005 or WP_000487654.1

81. glycerol-3-phosphate acyltransferase (C18:1) (G3PAT181), EC 2.3.1.15
   Glycerol 3-phosphate + cis-octadec-11-enoyl-[acyl-carrier protein] (n-C18:1) => 1-octadec-11-enoyl-sn-glycerol 3-phosphate + acyl carrier protein  (cytosol)
   Genes: (WAY_RS02915 or WP_001272796.1) or (WAY_RS17755 and WAY_RS07910)

82. 1-octadec-7-enoyl-sn-glycerol 3-phosphate O-acyltransferase (n-C18:1) (AGPAT181), EC 2.3.1.51
   1-octadec-11-enoyl-sn-glycerol 3-phosphate + cis-octadec-11-enoyl-[acyl-carrier protein] (n-C18:1) => acyl carrier protein + 1,2-dioctadec-11-enoyl-sn-glycerol 3-phosphate  (cytosol)
   Genes: WP_000965712.1 or WAY_RS08135

83. CDP-diacylglycerol synthetase (n-C18:1) (DASYN181), EC 2.7.7.41
   CTP + H+ + 1,2-dioctadec-11-enoyl-sn-glycerol 3-phosphate => CDP-1,2-dioctadec-11-enoylglycerol + Diphosphate  (cytosol)
   Genes: WAY_RS00395 or WAY_RS15985 or WP_000922446.1

84. CDP-Diacylglycerol pyrophostatase (n-C18:1) (CDAPPA181), EC 3.6.1.26
   CDP-1,2-dioctadec-11-enoylglycerol + H2O => CMP + 2 H+ + 1,2-dioctadec-11-enoyl-sn-glycerol 3-phosphate  (cytosol)
   Genes: WP_000708998.1 or WAY_RS03550

85. Phosphatidylglycerol synthase (n-C18:1) (PGSA181), EC 2.7.8.5
   CDP-1,2-dioctadec-11-enoylglycerol + Glycerol 3-phosphate => CMP + H+ + Phosphatidylglycerophosphate (dioctadec-11-enoyl, n-C18:1)  (cytosol)
   Genes: WAY_RS13640 or WP_001160187.1 or WAY_RS15990

86. phosphatidylglycerol phosphate phosphatase (n-C18:1) (PGPP181), EC 3.1.3.27
   H2O + Phosphatidylglycerophosphate (dioctadec-11-enoyl, n-C18:1) => Phosphatidylglycerol (dioctadec-11-enoyl, n-C18:1) + phosphate  (cytosol)
   Genes: (WP_000154044.1 or WAY_RS21340) or (WAY_RS16470 or WP_001256538.1)

87. Phosphatidylserine syntase (n-C18:1) (PSSA181), EC 2.7.8.8
   CDP-1,2-dioctadec-11-enoylglycerol + L-serine => CMP + H+ + phosphatidylserine (dioctadec-11-enoyl, n-C18:1)  (cytosol)
   Genes: WAY_RS10175

88. Phosphatidylserine decarboxylase (n-C18:1) (PSD181), EC 4.1.1.65
   H+ + phosphatidylserine (dioctadec-11-enoyl, n-C18:1) => CO2 + phosphatidylethanolamine (dioctadec-11-enoyl, n-C18:1)  (cytosol)
   Genes: WAY_RS02340

89. Lysophospholipase L1 (2-acylglycerophosphotidate, n-C18:1) (LPLIPAL1A181), EC 3.1.1.5
   1-octadec-11-enoyl-sn-glycerol 3-phosphate + H2O => Glycerol 3-phosphate + H+ + octadecenoate (n-C18:1)  (cytosol)
   Genes: WAY_RS04005 or WP_000487654.1

90. anteisopentadecanoyl-glycerol-3-phosphate O-acyltransferase (G3PATAI15), EC 2.3.1.15
   fa4coa,Anteiso-C15:0 CoA Anteisopentadecanoyl-CoA + Glycerol 3-phosphate + H+ => 1-anteisopentadecanoyl-sn-glycerol 3-phosphate (12-methyl-tetradecanoyl, anteiso-C15) + CoA  (cytosol)
   Genes: (WAY_RS02915 or WP_001272796.1) or (WAY_RS17755 and WAY_RS07910)

91. anteisopentadecanoyl-1-acylglycerol-3-phosphate O-acyltransferase (ACOAAGPATAI15), EC 2.3.1.51
   1-anteisopentadecanoyl-sn-glycerol 3-phosphate (12-methyl-tetradecanoyl, anteiso-C15) + fa4coa,Anteiso-C15:0 CoA Anteisopentadecanoyl-CoA => CoA + H+ + 1,2-dianteisopentadecanoyl-sn-glycerol 3-phosphate (12-methyl-tetradecanoyl, anteiso-C15)  (cytosol)
   Genes: WP_000965712.1 or WAY_RS08135

92. anteisopentadecanoyl-phosphatidate cytidylyltransferase (DASYNAI15), EC 2.7.7.41
   CTP + H+ + 1,2-dianteisopentadecanoyl-sn-glycerol 3-phosphate (12-methyl-tetradecanoyl, anteiso-C15) => CDP-1,2-dianteisopentadecanoylglycerol (12-methyl-tetradecanoyl, anteiso-C15) + Diphosphate  (cytosol)
   Genes: WP_000922446.1 or WAY_RS15985 or WAY_RS00395

93. anteisopentadecanoyl-CDPdiacylglycerolsn-glycerol-3-phosphate 3-phosphatidyltransferase (PGSAAI15), EC 2.7.8.5
   CDP-1,2-dianteisopentadecanoylglycerol (12-methyl-tetradecanoyl, anteiso-C15) + Glycerol 3-phosphate => CMP + H+ + Phosphatidylglycerophosphate (12-methyl-tetradecanoyl, anteiso-C15)  (cytosol)
   Genes: WAY_RS13640 or WP_001160187.1 or WAY_RS15990

94. anteisopentadecanoyl-Phosphatidylglycerophosphate phosphohydrolase (PGPPAI15), EC 3.1.3.27
   H2O + Phosphatidylglycerophosphate (12-methyl-tetradecanoyl, anteiso-C15) => Phosphatidylglycerol (12-methyl-tetradecanoyl, anteiso-C15) + phosphate  (cytosol)
   Genes: (WP_000154044.1 or WAY_RS21340) or (WP_001256538.1 or WAY_RS16470)

95. anteisopentadecanoyl-CDPdiacylglycerol-serine O-phosphatidyltransferase (PSSAAI15), EC 2.7.8.8
   CDP-1,2-dianteisopentadecanoylglycerol (12-methyl-tetradecanoyl, anteiso-C15) + L-serine => CMP + H+ + Phosphatidylserine (12-methyl-tetradecanoyl, anteiso-C15)  (cytosol)
   Genes: WAY_RS10175

96. anteisopentadecanoyl-phosphatidylserine decarboxylase (PSDAI15), EC 4.1.1.65
   H+ + Phosphatidylserine (12-methyl-tetradecanoyl, anteiso-C15) => CO2 + Phosphatidylethanolamine (12-methyl-tetradecanoyl, anteiso-C15)  (cytosol)
   Genes: WAY_RS02340

97. anteisoheptadecanoyl-glycerol-3-phosphate O-acyltransferase (G3PATAI17), EC 2.3.1.15
   fa12coa,Anteiso-C17:0 CoA Anteisoheptadecanoyl-CoA + Glycerol 3-phosphate => 1-anteisoheptadecanoyl-sn-glycerol 3-phosphate (14-methyl-hexadecanoyl, anteiso-C17) + CoA  (cytosol)
   Genes: (WAY_RS02915 or WP_001272796.1) or (WAY_RS17755 and WAY_RS07910)

98. anteisoheptadecanoyl-1-acylglycerol-3-phosphate O-acyltransferase (ACOAAGPATAI17), EC 2.3.1.51
   1-anteisoheptadecanoyl-sn-glycerol 3-phosphate (14-methyl-hexadecanoyl, anteiso-C17) + fa12coa,Anteiso-C17:0 CoA Anteisoheptadecanoyl-CoA => CoA + 1,2-dianteisoheptadecanoyl-sn-glycerol 3-phosphate (14-methyl-hexadecanoyl, anteiso-C17)  (cytosol)
   Genes: WP_000965712.1 or WAY_RS08135

99. anteisoheptadecanoyl-phosphatidate cytidylyltransferase (DASYNAI17), EC 2.7.7.41
   CTP + H+ + 1,2-dianteisoheptadecanoyl-sn-glycerol 3-phosphate (14-methyl-hexadecanoyl, anteiso-C17) => CDP-1,2-dianteisoheptadecanoylglycerol (14-methyl-hexadecanoyl, anteiso-C17) + Diphosphate  (cytosol)
   Genes: WAY_RS15985 or WP_000922446.1 or WAY_RS00395

100. anteisoheptadecanoyl-CDPdiacylglycerolsn-glycerol-3-phosphate 3-phosphatidyltransferase (PGSAAI17), EC 2.7.8.5
   CDP-1,2-dianteisoheptadecanoylglycerol (14-methyl-hexadecanoyl, anteiso-C17) + Glycerol 3-phosphate => CMP + H+ + Phosphatidylglycerophosphate (14-methyl-hexadecanoyl, anteiso-C17)  (cytosol)
   Genes: WAY_RS13640 or WP_001160187.1 or WAY_RS15990

101. anteisoheptadecanoyl-Phosphatidylglycerophosphate phosphohydrolase (PGPPAI17), EC 3.1.3.27
   H2O + Phosphatidylglycerophosphate (14-methyl-hexadecanoyl, anteiso-C17) => Phosphatidylglycerol (14-methyl-hexadecanoyl, anteiso-C17) + phosphate  (cytosol)
   Genes: (WAY_RS21340 or WP_000154044.1) or (WP_001256538.1 or WAY_RS16470)

102. anteisoheptadecanoyl-CDPdiacylglycerol-serine O-phosphatidyltransferase (PSSAAI17), EC 2.7.8.8
   CDP-1,2-dianteisoheptadecanoylglycerol (14-methyl-hexadecanoyl, anteiso-C17) + L-serine => CMP + H+ + Phosphatidylserine (14-methyl-hexadecanoyl, anteiso-C17)  (cytosol)
   Genes: WAY_RS10175

103. anteisoheptadecanoyl-phosphatidylserine decarboxylase (PSDAI17), EC 4.1.1.65
   H+ + Phosphatidylserine (14-methyl-hexadecanoyl, anteiso-C17) => CO2 + Phosphatidylethanolamine (14-methyl-hexadecanoyl, anteiso-C17)  (cytosol)
   Genes: WAY_RS02340